A KEGG organism pathway
Organism: Azoarcus sp. KH32C (Prokaryotes > Bacteria > Betaproteobacteria > Azoarcus)
The steps and any description are KEGG's general ones. This genome's genes are matched to them by orthology.

## Reaction sequence 1
1. L-Glutamate => L-Glutamyl 5-phosphate. ATP + L-Glutamate <=> ADP + L-Glutamyl 5-phosphate (R00239, EC 2.7.2.11). Catalysed by glutamate 5-kinase: proB (AZKH_1106).
2. L-Glutamyl 5-phosphate => L-Glutamate 5-semialdehyde. L-Glutamate 5-semialdehyde + Orthophosphate + NADP+ <=> L-Glutamyl 5-phosphate + NADPH + H+ (R03313, EC 1.2.1.41). Catalysed by glutamate-5-semialdehyde dehydrogenase: proA (AZKH_1271).
3. L-Glutamate 5-semialdehyde <=> (S)-1-Pyrroline-5-carboxylate. L-Glutamate 5-semialdehyde <=> (S)-1-Pyrroline-5-carboxylate + H2O (R03314). Non-enzymatic.
4. (S)-1-Pyrroline-5-carboxylate <=> L-Proline. L-Proline + NADP+ <=> (S)-1-Pyrroline-5-carboxylate + NADPH + H+ (R01251, EC 1.5.1.2). Catalysed by pyrroline-5-carboxylate reductase: proC (AZKH_3847).

## Reaction sequence 2
1. L-Proline => (S)-1-Pyrroline-5-carboxylate. L-Proline + Quinone <=> (S)-1-Pyrroline-5-carboxylate + Hydroquinone (R01253, EC 1.5.5.2). Catalysed by RHH-type transcriptional regulator, proline utilization regulon repressor / proline dehydrogenase / delta 1-pyrroline-5-carboxylate dehydrogenase: AZKH_0865.
2. (S)-1-Pyrroline-5-carboxylate <=> L-Glutamate 5-semialdehyde. L-Glutamate 5-semialdehyde <=> (S)-1-Pyrroline-5-carboxylate + H2O (R03314). Non-enzymatic.
3. L-Glutamate 5-semialdehyde => L-Glutamate. L-Glutamate 5-semialdehyde + NADP+ + H2O <=> L-Glutamate + NADPH + H+ (R13148, EC 1.2.1.88). Catalysed by RHH-type transcriptional regulator, proline utilization regulon repressor / proline dehydrogenase / delta 1-pyrroline-5-carboxylate dehydrogenase: AZKH_0865.

## Reaction sequence 3
1. L-Ornithine <=> L-Glutamate 5-semialdehyde. L-Ornithine + 2-Oxoglutarate <=> L-Glutamate 5-semialdehyde + L-Glutamate (R00667, EC 2.6.1.13). Catalysed by ornithine--oxo-acid transaminase: rocD (AZKH_0493).
2. L-Glutamate 5-semialdehyde <=> (S)-1-Pyrroline-5-carboxylate. L-Glutamate 5-semialdehyde <=> (S)-1-Pyrroline-5-carboxylate + H2O (R03314). Non-enzymatic.
3. (S)-1-Pyrroline-5-carboxylate <=> L-Proline. L-Proline + NAD+ <=> (S)-1-Pyrroline-5-carboxylate + NADH + H+ (R01248, EC 1.5.1.2). Catalysed by pyrroline-5-carboxylate reductase: proC. Alternatively: Reaction R01251 (proC), as in step 4 of reaction sequence 1.
4. L-Proline => (S)-1-Pyrroline-5-carboxylate. Reaction R01253 (AZKH_0865), as in step 1 of reaction sequence 2.

## Reaction sequence 4 (genes listed for only part of it)
1. L-Arginine => Agmatine. L-Arginine <=> Agmatine + CO2 (R00566, EC 4.1.1.19). Catalysed by arginine decarboxylase: adiA (AZKH_1294).
2. Agmatine => Putrescine. Agmatine + H2O <=> Putrescine + Urea (R01157, EC 3.5.3.11). Catalysed by agmatinase: AZKH_p0018.
3. New starting compound: S-Adenosyl-L-methionine => S-Adenosylmethioninamine. Reaction R00178. No gene is listed for this step.
4. S-Adenosylmethioninamine + Putrescine => Spermidine. S-Adenosylmethioninamine + Putrescine <=> 5'-Methylthioadenosine + Spermidine (R01920, EC 2.5.1.16). Catalysed by spermidine synthase: speE (AZKH_1486), AZKH_2437, speE (AZKH_4604).

## Further reactions
  L-Arginine => N2-Succinyl-L-arginine. Succinyl-CoA + L-Arginine <=> CoA + N2-Succinyl-L-arginine (R00832, EC 2.3.1.109). Catalysed by arginine N-succinyltransferase: AZKH_1568, AZKH_1569.
  N4-Acetylaminobutanal => 4-Acetamidobutanoate. N4-Acetylaminobutanal + NAD+ + H2O <=> 4-Acetamidobutanoate + NADH + H+ (R05050, EC 1.2.1.3). Catalysed by aldehyde dehydrogenase (NAD+): aldH (AZKH_2534), betB (AZKH_3333).
  L-Arginine => L-Ornithine. L-Arginine + H2O <=> L-Ornithine + Urea (R00551, EC 3.5.3.1). Catalysed by arginase: AZKH_1598.
  4-Guanidinobutanamide => 4-Guanidinobutanoate. 4-Guanidinobutanamide + H2O <=> 4-Guanidinobutanoate + Ammonia (R03180, EC 3.5.1.4). Catalysed by amidase: AZKH_p0016.
  4-Aminobutyraldehyde => 4-Aminobutanoate. 4-Aminobutyraldehyde + NADP+ + H2O <=> 4-Aminobutanoate + NADPH + H+ (R01986, EC 1.2.1.3). Catalysed by aldehyde dehydrogenase (NAD+): aldH, betB.
  4-Aminobutyraldehyde => 4-Aminobutanoate. 4-Aminobutyraldehyde + NAD+ + H2O <=> 4-Aminobutanoate + NADH + H+ (R02549, EC 1.2.1.3). Catalysed by aldehyde dehydrogenase (NAD+): aldH, betB.
  Creatine => Urea + Sarcosine. Creatine + H2O <=> Sarcosine + Urea (R01566, EC 3.5.3.3). Catalysed by creatinase: AZKH_p0039.
  Creatinine <=> Creatine. Creatinine + H2O <=> Creatine (R01884, EC 3.5.2.10). Catalysed by creatinine amidohydrolase: AZKH_p0038.
  N-Methylhydantoin <=> N-Carbamoylsarcosine. ATP + N-Methylhydantoin + 2 H2O <=> ADP + Orthophosphate + N-Carbamoylsarcosine (R03187, EC 3.5.2.14). Catalysed by N-methylhydantoinase A: apc (AZKH_3166), hyuA (AZKH_p0030), hyuA (AZKH_p0620), hyuA (AZKH_p0649); N-methylhydantoinase B: hyuB (AZKH_p0029), hyuB (AZKH_p0621).
  N-Carbamoylsarcosine => Sarcosine. N-Carbamoylsarcosine + H2O <=> Sarcosine + CO2 + Ammonia (R01563, EC 3.5.1.59). Catalysed by N-carbamoylsarcosine amidase: AZKH_p0025.
  L-Glutamate 5-semialdehyde => L-Glutamate. L-Glutamate 5-semialdehyde + NAD+ + H2O <=> L-Glutamate + NADH + H+ (R00245, EC 1.2.1.88). Catalysed by RHH-type transcriptional regulator, proline utilization regulon repressor / proline dehydrogenase / delta 1-pyrroline-5-carboxylate dehydrogenase: AZKH_0865.
  (S)-1-Pyrroline-5-carboxylate => L-Glutamate. (S)-1-Pyrroline-5-carboxylate + NAD+ + 2 H2O <=> L-Glutamate + NADH + H+ (R00707, EC 1.2.1.88). Catalysed by RHH-type transcriptional regulator, proline utilization regulon repressor / proline dehydrogenase / delta 1-pyrroline-5-carboxylate dehydrogenase: AZKH_0865.
  L-1-Pyrroline-3-hydroxy-5-carboxylate => Hydroxyproline. Hydroxyproline + NAD+ <=> L-1-Pyrroline-3-hydroxy-5-carboxylate + NADH + H+ (R03291, EC 1.5.1.2). Catalysed by pyrroline-5-carboxylate reductase: proC.
  L-1-Pyrroline-3-hydroxy-5-carboxylate => Hydroxyproline. Hydroxyproline + NADP+ <=> L-1-Pyrroline-3-hydroxy-5-carboxylate + NADPH + H+ (R03293, EC 1.5.1.2). Catalysed by pyrroline-5-carboxylate reductase: proC.
  L-4-Hydroxyglutamate semialdehyde => L-erythro-4-Hydroxyglutamate. L-erythro-4-Hydroxyglutamate + NADH + H+ <=> L-4-Hydroxyglutamate semialdehyde + NAD+ + H2O (R05051, EC 1.2.1.88). Catalysed by RHH-type transcriptional regulator, proline utilization regulon repressor / proline dehydrogenase / delta 1-pyrroline-5-carboxylate dehydrogenase: AZKH_0865.
  L-erythro-4-Hydroxyglutamate => (4R)-4-Hydroxy-2-oxoglutarate. D-Aspartate + (4R)-4-Hydroxy-2-oxoglutarate <=> Oxaloacetate + L-erythro-4-Hydroxyglutamate (R05053, EC 2.6.1.21). Catalysed by D-alanine transaminase: AZKH_0139.
  L-1-Pyrroline-3-hydroxy-5-carboxylate => L-erythro-4-Hydroxyglutamate. L-1-Pyrroline-3-hydroxy-5-carboxylate + NAD+ + 2 H2O <=> L-erythro-4-Hydroxyglutamate + NADH + H+ (R04444, EC 1.2.1.88). Catalysed by RHH-type transcriptional regulator, proline utilization regulon repressor / proline dehydrogenase / delta 1-pyrroline-5-carboxylate dehydrogenase: AZKH_0865.
  L-1-Pyrroline-3-hydroxy-5-carboxylate => L-erythro-4-Hydroxyglutamate. L-1-Pyrroline-3-hydroxy-5-carboxylate + NADP+ + 2 H2O <=> L-erythro-4-Hydroxyglutamate + NADPH + H+ (R04445, EC 1.2.1.88). Catalysed by RHH-type transcriptional regulator, proline utilization regulon repressor / proline dehydrogenase / delta 1-pyrroline-5-carboxylate dehydrogenase: AZKH_0865.
  L-Ornithine <=> L-Proline. L-Ornithine <=> L-Proline + Ammonia (R00671, EC 4.3.1.12). Catalysed by ornithine cyclodeaminase: ocd-2 (AZKH_3290).
  Peptide => L-Proline. Peptide + H2O <=> L-Proline + Peptide (R00135, EC 3.4.11.5). Catalysed by proline iminopeptidase: AZKH_1526.

This pathway is Arginine and proline metabolism - Azoarcus sp. KH32C.
KEGG pathway aza00330
Class: Metabolism > Amino acid metabolism

## Modules complete in this genome
  Proline biosynthesis, glutamate => proline (M00015)
  Proline degradation, proline => glutamate (M00970)
